One subsystem of Path2Models BMID000000142107, a genome-scale metabolic model of Mycobacterium tuberculosis KZN 605: 2 reactions and 2 genes.
The model assigns no subsystems; reactions are grouped by the KEGG pathway of their KEGG reaction, so a group may be only a fragment of its pathway. Arrows are two-way because the pipeline did not curate directions.

1. 4-fluoromuconolactone lactonohydrolase, EC 3.1.1.45
   H2O + 4-Fluoromuconolactone ⇌ 2 H(+) + maleylacetate + fluoride  (intracellular)
   Genes: TBXG_001200 or TBXG_001912

2. 5-fluoromuconolactone lactonohydrolase, EC 3.1.1.45
   H2O + 5-Fluoromuconolactone ⇌ 2 H(+) + maleylacetate + fluoride  (intracellular)
   Genes: TBXG_001200 or TBXG_001912

Genes: TBXG_001200, TBXG_001912

Subsystem: Fluorobenzoate degradation